Dioxin degradation - Klebsiella pneumoniae subsp. pneumoniae KPNIH24
KEGG pathway kph00621
Organism: Klebsiella pneumoniae subsp. pneumoniae KPNIH24 (Prokaryotes > Bacteria > Enterobacteria > Klebsiella)
Genes are placed on KEGG's reference pathway by orthology. The organism may not use every step.
Class: Metabolism > Xenobiotics biodegradation and metabolism

Dioxins and dioxin-like compounds, including PCDDs, PCDFs and PCBs, are persistent organic pollutants (POPs) that are resistant to environmental degradation. However, POPs can be degraded by certain microorganisms with acquisition of a novel set of enzymes, such as biphenyl degradation by Paraburkholderia xenovorans LB400 involving four novel enzymes encoded in operon-like structures. DDT, another POP, and carbazol are also known to be degraded in similar pathways.

Reactions
* 2-Hydroxy-2,4-pentadienoate => 4-Hydroxy-2-oxopentanoate. 2-Hydroxy-2,4-pentadienoate + H2O <=> 4-Hydroxy-2-oxopentanoate (R02601, EC 4.2.1.80). Catalysed by 2-keto-4-pentenoate hydratase: KPNIH24_12945.
* 4-Hydroxy-2-oxopentanoate => Pyruvate + Acetaldehyde. Acetaldehyde + Pyruvate <=> 4-Hydroxy-2-oxopentanoate (R00750, EC 4.1.3.39). Catalysed by 4-hydroxy 2-oxovalerate aldolase: KPNIH24_12955.
* Acetaldehyde => Acetyl-CoA. Acetaldehyde + CoA + NAD+ <=> Acetyl-CoA + NADH + H+ (R00228, EC 1.2.1.10). Catalysed by acetaldehyde dehydrogenase: KPNIH24_12950.
* 2-Hydroxymuconate <=> gamma-Oxalocrotonate (R03966, EC 5.3.2.6). Catalysed by 4-oxalocrotonate tautomerase: KPNIH24_14090.

Compounds on the reference map, across all species
Pyruvate; Acetyl-CoA; Acetaldehyde; Catechol; Anthranilate; Benzoate; 2-Hydroxy-2,4-pentadienoate; Salicylate; 2-Hydroxy-6-oxo-6-phenylhexa-2,4-dienoate; 4-Chlorobenzoate; 2-Hydroxymuconate; Biphenyl-2,3-diol; 4-Chlorophenylacetate; gamma-Oxalocrotonate; 2,2',3-Trihydroxybiphenyl; 4-Hydroxy-2-oxopentanoate; 1,1-Dichloro-2,2-bis(4-chlorophenyl)ethylene; DDT; 4-Chlorobiphenyl; cis-2,3-Dihydro-2,3-dihydroxy-4'-chlorobiphenyl; 2,3-Dihydroxy-4'-chlorobiphenyl; 2-Hydroxy-6-oxo-6-(4'-chlorophenyl)-hexa-2,4-dienoate; Biphenyl; cis-2,3-Dihydro-2,3-dihydroxybiphenyl; 1,1-Dichloro-2-(dihydroxy-4'-chlorophenyl)-2-(4'-chlorophenyl)ethylene; 6-Oxo-2-hydroxy-7-(4'-chlorophenyl)-3,8,8-trichloroocta-2E,4E,7E-trienoate; 2-(4'-Chlorophenyl)-3,3-dichloropropenoate; 2,3,7,8-Tetrachlorodibenzodioxin; Dibenzofuran; 2-Hydroxy-6-oxo-6-(2-hydroxyphenyl)-hexa-2,4-dienoate; Dibenzo-p-dioxin; 2,2',3-Trihydroxydiphenylether; 2-Hydroxy-6-oxo-6-(2-hydroxyphenoxy)-hexa-2,4-dienoate; Carbazole; 2'-Aminobiphenyl-2,3-diol; 2-Hydroxy-6-oxo-(2'-aminophenyl)-hexa-2,4-dienoate; 3,4,3',4'-Tetrachlorobiphenyl; 2-Hydroxy-3-chloropenta-2,4-dienoate; 3,3',4,4',5-Pentachlorobiphenyl; 1,2,3,7,8-Pentachlorodibenzodioxin; 1,2,3,4,7,8-Hexachlorodibenzodioxin; 1,2,3,6,7,8-Hexachlorodibenzodioxin; 1,2,3,7,8,9-Hexachlorodibenzodioxin; 1,2,3,4,6,7,8-Heptachlorodibenzodioxin; 2,3,7,8-Tetrachlorodibenzofuran; 1,2,3,7,8-Pentachlorodibenzofuran; 2,3,4,7,8-Pentachlorodibenzofuran; 1,2,3,4,7,8-Hexachlorodibenzofuran; 1,2,3,7,8,9-Hexachlorodibenzofuran; 1,2,3,6,7,8-Hexachlorodibenzofuran; 2,3,4,6,7,8-Hexachlorodibenzofuran; 1,2,3,4,6,7,8-Heptachlorodibenzofuran; 1,2,3,4,7,8,9-Heptachlorodibenzofuran; 1,2,3,4,6,7,8,9-Octachlorodibenzofuran; 3,4,4',5-Tetrachlorobiphenyl; 3,4,5,3',4',5'-Hexachlorobiphenyl; 2,3,4,3',4'-Pentachlorobiphenyl; 2,3,4,4',5-Pentachlorobiphenyl; 2,3',4,4',5-Pentachlorobiphenyl; 2,3',4,4',5'-Pentachlorobiphenyl; 2,3,3',4,4',5-Hexachlorobiphenyl; 2,3,3',4,4',5'-Hexachlorobiphenyl; 2,3',4,4',5,5'-Hexachlorobiphenyl; 2,3,3',4,4',5,5'-Heptachlorobiphenyl; 1,2,3,4,6,7,8,9-Octachlorodibenzo-p-dioxin; cis-3-[2,2-Dichloro-1-(4-chlorophenyl)vinyl]-6-chlorocyclohexa-3,5-diene-1,2-diol

Related pathways
* Citrate cycle (TCA cycle); Tyrosine metabolism; Benzoate degradation; Fluorobenzoate degradation; Pyruvate metabolism; Aminobenzoate degradation
